AGORA 1.03 Streptococcus dysgalactiae subsp. dysgalactiae ATCC 27957: Propanoate metabolism
Organism: Streptococcus dysgalactiae subsp. dysgalactiae ATCC 27957
8 reactions and 8 genes.

- 2-Hydroxybutyrate + NAD+ <-> 2-Oxobutanoate + H+ + NADH in the cytosol. 2-Hydroxybutyrate:NAD+ Oxidoreductase (EC 1.1.1.27), encoded by g.2862.peg.2040.
- 2-Oxobutanoate + CoA -> Formate + Propanoyl-CoA in the cytosol. 2-Oxobutanoate formate lyase (EC 2.3.1, 2.3.1.54), encoded by g.2862.peg.1739 or g.2862.peg.1805.
- phosphate + Propanoyl-CoA -> CoA + Propanoyl phosphate in the cytosol. Phosphate acetyltransferase (EC 2.3.1.222, 2.3.1.8), encoded by g.2862.peg.2042.
- ADP + Propanoyl phosphate <-> ATP + propionate in the cytosol. Propionate kinase (EC 2.7.2.15), encoded by g.2862.peg.710.
- (S)-methylmalonyl-CoA(5-) + pyruvate <-> Oxaloacetate + Propanoyl-CoA in the cytosol. S 2 Methyl 3 oxopropanoyl CoA pyruvate carboxyltransferase, encoded by g.2862.peg.1848.
- Malonyl-CoA + pyruvate <-> Acetyl-CoA + Oxaloacetate in the cytosol. Malonyl CoA pyruvate carboxytransferase, encoded by g.2862.peg.1848.
- acetoacetate + ATP + CoA -> Acetoacetyl-CoA + AMP + Diphosphate in the cytosol. Acetoacetyl Coenzyme A:Acetate Coa-Transferase (EC 6.2.1.16), encoded by g.2862.peg.1158 and unknown gene.
- CoA + 3-oxopropanoate + NADP+ <-> H+ + Malonyl-CoA + NADPH in the cytosol. 3-Oxopropanoate:NADP+ oxidoreductase (decarboxylating, CoA-acetylating), encoded by g.2862.peg.14.

Genes: g.2862.peg.2040, g.2862.peg.1158, g.2862.peg.1848, g.2862.peg.14, g.2862.peg.1739, g.2862.peg.1805, g.2862.peg.710, g.2862.peg.2042